A KEGG organism pathway
Organism: Mycoplasmopsis synoviae 53 (Prokaryotes > Bacteria > Mycoplasmatota > Mycoplasmopsis)
Projected from a reference pathway through KEGG orthologs, so not all of it need apply to this organism.

## Reaction sequence 1
1. Pantothenate => D-4'-Phosphopantothenate. ATP + Pantothenate <=> ADP + D-4'-Phosphopantothenate (R03018, EC 2.7.1.33). Catalysed by type III pantothenate kinase: MS53_0006.
2. D-4'-Phosphopantothenate => (R)-4'-Phosphopantothenoyl-L-cysteine. CTP + D-4'-Phosphopantothenate + L-Cysteine <=> CMP + Diphosphate + (R)-4'-Phosphopantothenoyl-L-cysteine (R04231, EC 6.3.2.5). Catalysed by phosphopantothenoylcysteine decarboxylase / phosphopantothenate---cysteine ligase: MS53_0007.
3. (R)-4'-Phosphopantothenoyl-L-cysteine => Pantetheine 4'-phosphate. (R)-4'-Phosphopantothenoyl-L-cysteine <=> Pantetheine 4'-phosphate + CO2 (R03269, EC 4.1.1.36). Catalysed by phosphopantothenoylcysteine decarboxylase / phosphopantothenate---cysteine ligase: MS53_0007.
4. Pantetheine 4'-phosphate => Dephospho-CoA. ATP + Pantetheine 4'-phosphate <=> Diphosphate + Dephospho-CoA (R03035, EC 2.7.7.3). Catalysed by pantetheine-phosphate adenylyltransferase: MS53_0651.
5. Dephospho-CoA => CoA. ATP + Dephospho-CoA <=> ADP + CoA (R00130, EC 2.7.1.24). Catalysed by dephospho-CoA kinase: MS53_0527.

## Reaction sequence 2 (genes listed for only part of it)
1. Tetrahydrofolate => 5,10-Methylenetetrahydrofolate. 5,10-Methylenetetrahydrofolate + Glycine + H2O <=> Tetrahydrofolate + L-Serine (R00945, EC 2.1.2.1). Catalysed by glycine hydroxymethyltransferase: glyA (MS53_0305).
2. 5,10-Methylenetetrahydrofolate <=> 5,10-Methenyltetrahydrofolate. 5,10-Methylenetetrahydrofolate + NADP+ <=> 5,10-Methenyltetrahydrofolate + NADPH (R01220, EC 1.5.1.5). Catalysed by methylenetetrahydrofolate dehydrogenase (NADP+) / methenyltetrahydrofolate cyclohydrolase: folD (MS53_0297).
3. 5,10-Methenyltetrahydrofolate <=> 10-Formyltetrahydrofolate. 5,10-Methenyltetrahydrofolate + H2O <=> 10-Formyltetrahydrofolate + H+ (R01655, EC 3.5.4.9). Catalysed by methylenetetrahydrofolate dehydrogenase (NADP+) / methenyltetrahydrofolate cyclohydrolase: folD.
4. 10-Formyltetrahydrofolate => Tetrahydrofolate. Reaction R00943. No gene is listed for this step.

## Further reactions
* L-Glutamate => L-Glutamyl-tRNA(Glu). tRNA(Glu) + L-Glutamate + ATP <=> L-Glutamyl-tRNA(Glu) + Diphosphate + AMP (R05578, EC 6.1.1.17). Catalysed by glutamyl-tRNA synthetase: gltX (MS53_0100).
* 5-Amino-6-(5'-phospho-D-ribitylamino)uracil => 5-Amino-6-(1-D-ribitylamino)uracil. 5-Amino-6-(5'-phospho-D-ribitylamino)uracil + H2O <=> 5-Amino-6-(1-D-ribitylamino)uracil + Orthophosphate (R07280, EC 3.1.3.104). Catalysed by 5-amino-6-(5-phospho-D-ribitylamino)uracil phosphatase: MS53_0618.
* Riboflavin => FMN. ATP + Riboflavin <=> ADP + FMN (R00549, EC 2.7.1.26). Catalysed by riboflavin kinase / FMN adenylyltransferase: ribF (MS53_0563).
* FMN => FAD. ATP + FMN <=> Diphosphate + FAD (R00161, EC 2.7.7.2). Catalysed by riboflavin kinase / FMN adenylyltransferase: ribF.
* Adenylyl-[sulfur-carrier protein] => Thiocarboxy-[sulfur-carrier protein]. [Enzyme]-S-sulfanylcysteine + Adenylyl-[sulfur-carrier protein] + Reduced acceptor <=> AMP + Thiocarboxy-[sulfur-carrier protein] + [Enzyme]-cysteine + Acceptor (R07461, EC 2.8.1.4). Catalysed by tRNA uracil 4-sulfurtransferase: thiI (MS53_0505).
* Nicotinate D-ribonucleotide => Deamino-NAD+. ATP + Nicotinate D-ribonucleotide <=> Diphosphate + Deamino-NAD+ (R03005, EC 2.7.7.18). Catalysed by nicotinate-nucleotide adenylyltransferase: MS53_0319.
* Dihydrofolate <=> Tetrahydrofolate. Tetrahydrofolate + NAD+ <=> Dihydrofolate + NADH + H+ (R00936, EC 1.5.1.3). Catalysed by dihydrofolate reductase: folA (MS53_0397).
* Dihydrofolate <=> Tetrahydrofolate. Tetrahydrofolate + NADP+ <=> Dihydrofolate + NADPH + H+ (R00939, EC 1.5.1.3). Catalysed by dihydrofolate reductase: folA.
* 3-Aminopropanal => beta-Alanine. 3-Aminopropanal + NAD+ + H2O <=> beta-Alanine + NADH + H+ (R00904, EC 1.2.1.3). Catalysed by aldehyde dehydrogenase (NAD+): aldA (MS53_0078).
* AMP => ADP. ATP + AMP <=> 2 ADP (R00127, EC 2.7.4.3). Catalysed by adenylate kinase: adk (MS53_0580).
* UMP <=> UDP. ATP + UMP <=> ADP + UDP (R00158, EC 2.7.4.22). Catalysed by uridylate kinase: pyrH (MS53_0677).
* GTP => 7,8-Dihydroneopterin 3'-triphosphate. GTP + H2O <=> 7,8-Dihydroneopterin 3'-triphosphate + Formate (R00424, EC 3.5.4.16). Catalysed by GTP cyclohydrolase I: MS53_0456.
* Dihydrofolate <=> Folate. Dihydrofolate + NAD+ <=> Folate + NADH + H+ (R02235, EC 1.5.1.3). Catalysed by dihydrofolate reductase: folA.
* Folate => Tetrahydrofolate. Tetrahydrofolate + 2 NAD+ <=> Folate + 2 NADH + 2 H+ (R00937, EC 1.5.1.3). Catalysed by dihydrofolate reductase: folA.
* Folate => Tetrahydrofolate. Tetrahydrofolate + 2 NADP+ <=> Folate + 2 NADPH + 2 H+ (R00940, EC 1.5.1.3). Catalysed by dihydrofolate reductase: folA.
* Dihydrofolate <=> Folate. Dihydrofolate + NADP+ <=> Folate + NADPH + H+ (R02236, EC 1.5.1.3). Catalysed by dihydrofolate reductase: folA.
* Enzyme N6-(dihydrolipoyl)lysine <=> Enzyme N6-(lipoyl)lysine. Enzyme N6-(dihydrolipoyl)lysine + NAD+ <=> Enzyme N6-(lipoyl)lysine + NADH + H+ (R07618, EC 1.8.1.4). Catalysed by dihydrolipoyl dehydrogenase: pdhD (MS53_0275).
* L-Methionine => S-Adenosyl-L-methionine. Orthophosphate + Diphosphate + S-Adenosyl-L-methionine <=> ATP + L-Methionine + H2O (R00177, EC 2.5.1.6). Catalysed by S-adenosylmethionine synthetase: metK (MS53_0610).
* Octanoic acid => [Lipoyl-carrier protein E2]-N6-octanoyl-L-lysine. ATP + Octanoic acid + Lipoyl-carrier protein E2 <=> [Lipoyl-carrier protein E2]-N6-octanoyl-L-lysine + AMP + Diphosphate (R12429, EC 6.3.1.20). Catalysed by lipoate---protein ligase: lplA (MS53_0060).
* 7,8-Dihydrobiopterin => Tetrahydrobiopterin. Tetrahydrobiopterin + NADP+ <=> 7,8-Dihydrobiopterin + NADPH + H+ (R11765, EC 1.5.1.3). Catalysed by dihydrofolate reductase: folA.

Name of this pathway: Biosynthesis of cofactors - Mycoplasmopsis synoviae 53
KEGG pathway msy01240
Class: Pathway map

## Modules complete in this genome
* Coenzyme A biosynthesis, pantothenate => CoA (M00120)
